# Peroxisome - Streptococcus agalactiae 138P
KEGG pathway sagp04146
Organism: Streptococcus agalactiae 138P (Prokaryotes > Bacteria > Bacilli > Streptococcus)
Projected from a reference pathway through KEGG orthologs, so not all of it need apply to this organism.
Class: Cellular Processes > Transport and catabolism

Genes:
V193_05860: mevalonate kinase [K00869; EC 2.7.1.36]
V193_02630: long-chain fatty acid--CoA ligase [K01897; EC 6.2.1.3]
V193_03725: superoxide dismutase [K04564; EC 1.15.1.1]
